D-Glutamine and D-glutamate metabolism in Rahnella aquatilis HX2
Subsystem of Path2Models BMID000000141968, a genome-scale metabolic model of Rahnella aquatilis HX2. It holds 7 reactions and 10 genes.
The model assigns no subsystems; reactions are grouped by the KEGG pathway of their KEGG reaction, so a group may be only a fragment of its pathway. Arrows are two-way because the pipeline did not curate directions.

- H2O + L-glutamine zwitterion ⇌ NH4(+) + L-glutamate in the intracellular. L-Glutamine amidohydrolase (EC 1.4.1.13, 1.4.7.1, 3.5.1.2, 3.5.1.38, 4.3.3.6, 6.3.5.4, 6.3.5.5), encoded by Q7S_17905 or Q7S_22265.
- H2O + NADP(+) + L-glutamate ⇌ H(+) + NH4(+) + 2-oxoglutarate + NADPH in the intracellular. L-Glutamate:NADP+ oxidoreductase (deaminating) (EC 1.4.1.13, 1.4.1.2, 1.4.1.3, 1.4.1.4), encoded by Q7S_02725 or Q7S_08040 or Q7S_13500 or Q7S_20120 or Q7S_20125.
- H2O + NAD(+) + L-glutamate ⇌ H(+) + NADH(2-) + NH4(+) + 2-oxoglutarate in the intracellular. L-glutamate:NAD+ oxidoreductase (deaminating) (EC 1.4.1.2, 1.4.1.3, 1.4.1.4), encoded by Q7S_02725 or Q7S_08040 or Q7S_13500 or Q7S_20120 or Q7S_20125.
- NH4(+) + D-glutamate ⇌ D-glutamine + H2O in the intracellular. D-Glutamine amidohydrolase (EC 3.5.1.2, 3.5.1.35, 3.5.1.38), encoded by Q7S_17905.
- L-glutamate ⇌ D-glutamate in the intracellular. glutamate racemase (EC 5.1.1.3), encoded by Q7S_21785.
- H(+) + ADP + phosphate + UDP-N-acetylmuramoyl-L-alanyl-D-glutamate(4-) ⇌ UDP-N-acetylmuramoyl-L-alaninate(3-) + ATP + D-glutamate in the intracellular. UDP-N-acetylmuramoyl-L-alanine:D-glutamate ligase(ADP-forming) (EC 6.3.2.9), encoded by Q7S_19010.
- H(+) + UDP-N-acetylmuramoyl-L-alaninate(3-) + ADP + phosphate ⇌ ATP + L-alanine zwitterion + UDP-N-acetyl-alpha-D-muramate in the intracellular. UDP-N-acetylmuramate:L-alanine ligase (ADP-forming) (EC 6.3.2.8), encoded by Q7S_18995.